Pathway: Xylene degradation - Enterococcus faecium T110
KEGG pathway eft00622
Organism: Enterococcus faecium T110 (Prokaryotes > Bacteria > Bacilli > Enterococcus)
Genes are placed on KEGG's reference pathway by orthology. The organism may not use every step.
Class: Metabolism > Xenobiotics biodegradation and metabolism

[Reactions]
* 4-Methylcatechol => 2-Hydroxy-5-methyl-cis,cis-muconic semialdehyde. 4-Methylcatechol + Oxygen <=> 2-Hydroxy-5-methyl-cis,cis-muconic semialdehyde (R05295, EC 1.13.11.2). Catalysed by catechol 2,3-dioxygenase: M395_10895.
* 2-Hydroxy-5-methyl-cis,cis-muconate <=> 2-Oxo-5-methyl-cis-muconate (R05389, EC 5.3.2.6). Catalysed by 4-oxalocrotonate tautomerase: M395_06615.
* 2,3-Dihydroxytoluene => 2-Hydroxy-6-keto-2,4-heptadienoate. 2,3-Dihydroxytoluene + Oxygen <=> 2-Hydroxy-6-keto-2,4-heptadienoate (R04089, EC 1.13.11.2). Catalysed by catechol 2,3-dioxygenase: M395_10895.
